One subsystem of AGORA 1.03 Actinomyces graevenitzii C83, a genome-scale metabolic model of Actinomyces graevenitzii C83: 130 reactions and 56 genes.

1. 4-aminobenzoic acid transport via proton symport
   4-Aminobenzoate [extracellular space] + H+ [extracellular space] → 4-Aminobenzoate [cytosol] + H+ [cytosol]

2. 4-Hydroxybenzoate transport via proton symport
   4-hydroxybenzoate [extracellular space] + H+ [extracellular space] ⇌ 4-hydroxybenzoate [cytosol] + H+ [cytosol]

3. acgam[c] transport via proton symport
   N-acetyl-D-glucosamine [extracellular space] + H+ [extracellular space] ⇌ N-acetyl-D-glucosamine [cytosol] + H+ [cytosol]

4. N-Acetyl-D-glucosamine transport via PEP:Pyr PTS
   N-acetyl-D-glucosamine [extracellular space] + Phosphoenolpyruvate [cytosol] → N-acetyl-D-glucosamine 6-phosphate(2-) [cytosol] + pyruvate [cytosol]
   Genes: g.26676.CDS.785 and g.26676.CDS.785 and g.26676.CDS.126 and g.26676.CDS.1199

5. Acetate Reversible Transport via Proton Symport
   acetate [extracellular space] + H+ [extracellular space] ⇌ acetate [cytosol] + H+ [cytosol]

6. L-alanyl-L-aspartate transport via ABC system
   L-alanyl-L-aspartate [extracellular space] + ATP [cytosol] + H2O [cytosol] → ADP [cytosol] + L-alanyl-L-aspartate [cytosol] + H+ [cytosol] + phosphate [cytosol]
   Genes: g.26676.CDS.516 or g.26676.CDS.368 or (g.26676.CDS.827 or g.26676.CDS.708 or g.26676.CDS.1093)

7. L-alanyl-L-glutamine transport via ABC system
   L-alanyl-L-glutamine [extracellular space] + ATP [cytosol] + H2O [cytosol] → ADP [cytosol] + L-alanyl-L-glutamine [cytosol] + H+ [cytosol] + phosphate [cytosol]
   Genes: g.26676.CDS.516 or g.26676.CDS.368 or (g.26676.CDS.827 or g.26676.CDS.708 or g.26676.CDS.1093)

8. L-alanyl-L-glutamate transport via ABC system
   L-alanyl-L-glutamate [extracellular space] + ATP [cytosol] + H2O [cytosol] → ADP [cytosol] + L-alanyl-L-glutamate [cytosol] + H+ [cytosol] + phosphate [cytosol]
   Genes: g.26676.CDS.516 or g.26676.CDS.368 or (g.26676.CDS.708 or g.26676.CDS.1093 or g.26676.CDS.827)

9. L-alanylglycine transport via ABC system
   L-alanylglycine [extracellular space] + ATP [cytosol] + H2O [cytosol] → ADP [cytosol] + L-alanylglycine [cytosol] + H+ [cytosol] + phosphate [cytosol]
   Genes: g.26676.CDS.516 or g.26676.CDS.368 or (g.26676.CDS.827 or g.26676.CDS.708 or g.26676.CDS.1093)

10. L-alanyl-L-histidine transport via ABC system
   L-alanyl-L-histidine [extracellular space] + ATP [cytosol] + H2O [cytosol] → ADP [cytosol] + L-alanyl-L-histidine [cytosol] + H+ [cytosol] + phosphate [cytosol]
   Genes: g.26676.CDS.516 or g.26676.CDS.368 or (g.26676.CDS.708 or g.26676.CDS.1093 or g.26676.CDS.827)

11. L-alanyl-L-leucine transport via ABC system
   L-alanyl-L-leucine [extracellular space] + ATP [cytosol] + H2O [cytosol] → ADP [cytosol] + L-alanyl-L-leucine [cytosol] + H+ [cytosol] + phosphate [cytosol]
   Genes: g.26676.CDS.516 or g.26676.CDS.368 or (g.26676.CDS.1093 or g.26676.CDS.708 or g.26676.CDS.827)

12. L-alanyl-L-threonine transport via ABC system
   L-alanyl-L-threonine [extracellular space] + ATP [cytosol] + H2O [cytosol] → ADP [cytosol] + L-alanyl-L-threonine [cytosol] + H+ [cytosol] + phosphate [cytosol]
   Genes: g.26676.CDS.516 or g.26676.CDS.368 or (g.26676.CDS.708 or g.26676.CDS.1093 or g.26676.CDS.827)

13. Alanine-Sodium symporter
   L-alanine [extracellular space] + Sodium [extracellular space] ⇌ L-alanine [cytosol] + Sodium [cytosol]
   Genes: g.26676.CDS.269

14. Allatoin transport in via proton symport
   Allantoin [extracellular space] + H+ [extracellular space] ⇌ Allantoin [cytosol] + H+ [cytosol]
   Genes: g.26676.CDS.1127 or g.26676.CDS.1679

15. arbutin transport via PEP:Pyr PTS
   Arbutin [extracellular space] + Phosphoenolpyruvate [cytosol] → Arbutin 6-phosphate [cytosol] + pyruvate [cytosol]
   Genes: g.26676.CDS.126 and g.26676.CDS.1199 and g.26676.CDS.963 and g.26676.CDS.963 and g.26676.CDS.963

16. L arginine transport in via proton symport
   L-argininium(1+) [extracellular space] + H+ [extracellular space] → L-argininium(1+) [cytosol] + H+ [cytosol]
   Genes: unknown gene

17. L-asparagine reversible transport via proton symport
   L-asparagine [extracellular space] + H+ [extracellular space] ⇌ L-asparagine [cytosol] + H+ [cytosol]

18. L-aspartate reversible transport via proton symport
   L-aspartate(1-) [extracellular space] + H+ [extracellular space] ⇌ L-aspartate(1-) [cytosol] + H+ [cytosol]

19. Biotin transport via ABC system
   ATP [cytosol] + Biotin [extracellular space] + H2O [cytosol] → ADP [cytosol] + Biotin [cytosol] + H+ [cytosol] + phosphate [cytosol]
   Genes: g.26676.CDS.419

20. Calcium transport via proton antiport, irreversible
   calcium(2+) [extracellular space] + H+ [cytosol] → calcium(2+) [cytosol] + H+ [extracellular space]
   Genes: unknown gene

21. cadmium transport out via ABC system, EC 3.6.3.3, 3.6.3.46
   ATP [cytosol] + Cadmium [cytosol] + H2O [cytosol] → ADP [cytosol] + Cadmium [extracellular space] + H+ [cytosol] + phosphate [cytosol]
   Genes: g.26676.CDS.1131 or g.26676.CDS.351 or g.26676.CDS.1596

22. cadmium transport out via antiport, reversible
   Cadmium [cytosol] + H+ [extracellular space] + potassium [extracellular space] ⇌ Cadmium [extracellular space] + H+ [cytosol] + potassium [cytosol]
   Genes: g.26676.CDS.1014

23. potassium transport via uniport reversible (facilitated diffusion)
   potassium [extracellular space] ⇌ potassium [cytosol]
   Genes: g.26676.CDS.1181

24. potassium proton antiporter irreversible
   H+ [extracellular space] + potassium [cytosol] → H+ [cytosol] + potassium [extracellular space]
   Genes: g.26676.CDS.1112 or (g.26676.CDS.592 or g.26676.CDS.1011 or g.26676.CDS.93)

25. Zinc transport out via antiport
   H+ [extracellular space] + potassium [extracellular space] + Zinc [cytosol] ⇌ H+ [cytosol] + potassium [cytosol] + Zinc [extracellular space]
   Genes: g.26676.CDS.1014

26. zinc transport via ABC system, EC 3.6.3.5
   ATP [cytosol] + H2O [cytosol] + Zinc [extracellular space] → ADP [cytosol] + H+ [cytosol] + phosphate [cytosol] + Zinc [cytosol]
   Genes: (g.26676.CDS.1101 or g.26676.CDS.448) and (g.26676.CDS.317 or g.26676.CDS.1016) and g.26676.CDS.197

27. L-cysteinylglycine transport via ABC system
   ATP [cytosol] + L-cysteinylglycine [extracellular space] + H2O [cytosol] → ADP [cytosol] + L-cysteinylglycine [cytosol] + H+ [cytosol] + phosphate [cytosol]
   Genes: g.26676.CDS.516 or g.26676.CDS.368 or (g.26676.CDS.827 or g.26676.CDS.708 or g.26676.CDS.1093)

28. Chitobiose transport via ABC system
   ATP [cytosol] + N,N-diacetylchitobiose [extracellular space] + H2O [cytosol] → ADP [cytosol] + N,N-diacetylchitobiose [cytosol] + H+ [cytosol] + phosphate [cytosol]

29. CO2 Transporter via Diffusion
   CO2 [extracellular space] ⇌ CO2 [cytosol]
   Genes: unknown gene

30. cobalt transport in/out via permease (no H+)
   Co2+ [cytosol] ⇌ Co2+ [extracellular space]
   Genes: unknown gene

31. cytosine transport inout via proton symporter
   cytosine [extracellular space] + H+ [extracellular space] ⇌ cytosine [cytosol] + H+ [cytosol]
   Genes: g.26676.CDS.1127 or g.26676.CDS.1679

32. L-cysteine reversible transport via proton symport
   L-cysteine [extracellular space] + H+ [extracellular space] ⇌ L-cysteine [cytosol] + H+ [cytosol]

33. M-diaminopimelic acid ABC transport
   meso-2,6-Diaminoheptanedioate [extracellular space] + ATP [cytosol] + H2O [cytosol] → meso-2,6-Diaminoheptanedioate [cytosol] + ADP [cytosol] + H+ [cytosol] + phosphate [cytosol]
   Genes: unknown gene

34. Fatty acid (dodecanoate) transport via facilitated irreversible diffusion
   laurate [extracellular space] ⇌ laurate [cytosol]
   Genes: unknown gene

35. D-Lactate Transport via Proton Symport
   H+ [extracellular space] + (R)-lactate [extracellular space] ⇌ H+ [cytosol] + (R)-lactate [cytosol]

36. iron (II) transport via ABC system
   ATP [cytosol] + Fe2+ [extracellular space] + H2O [cytosol] → ADP [cytosol] + Fe2+ [cytosol] + H+ [cytosol] + phosphate [cytosol]
   Genes: g.26676.CDS.1631

37. Fe2 NAD oxidoreductase
   2 Fe2+ + H+ + NAD+ ⇌ 2 Fe3+ + NADH  (cytosol)
   Genes: g.26676.CDS.124

38. iron (III) transport via ABC system, EC 3.6.3.30
   ATP [cytosol] + Fe3+ [extracellular space] + H2O [cytosol] → ADP [cytosol] + Fe3+ [cytosol] + H+ [cytosol] + phosphate [cytosol]
   Genes: unknown gene

39. iron III transport
   Fe3+ [extracellular space] → Fe3+ [cytosol]
   Genes: g.26676.CDS.1732 and g.26676.CDS.1273

40. Folate transport via proton simport
   Folate [extracellular space] + H+ [extracellular space] ⇌ Folate [cytosol] + H+ [cytosol]
   Genes: unknown gene

41. formate transport in via proton symport
   Formate [extracellular space] + H+ [extracellular space] ⇌ Formate [cytosol] + H+ [cytosol]

42. D-fructose transport via PEP:Pyr PTS
   D-Fructose [extracellular space] + Phosphoenolpyruvate [cytosol] → D-Fructose 1-phosphate [cytosol] + pyruvate [cytosol]
   Genes: g.26676.CDS.126 and unknown gene and g.26676.CDS.1199 and unknown genes

43. Galactitol transport via PEP:Pyr PTS
   galactitol [extracellular space] + Phosphoenolpyruvate [cytosol] → Galactitol 1-phosphate [cytosol] + pyruvate [cytosol]
   Genes: unknown gene and g.26676.CDS.1199 and g.26676.CDS.126 and unknown genes

44. D-galactose transport via ABC system, EC 3.6.3.17
   ATP [cytosol] + D-Galactose [extracellular space] + H2O [cytosol] → ADP [cytosol] + D-Galactose [cytosol] + H+ [cytosol] + phosphate [cytosol]

45. D-glucosamine transport via PEP:Pyr PTS
   D-Glucosamine [extracellular space] + Phosphoenolpyruvate [cytosol] → D-Glucosamine 6-phosphate [cytosol] + pyruvate [cytosol]
   Genes: g.26676.CDS.1199 and g.26676.CDS.126

46. D-glucose transport via ABC system, EC 3.6.3.17
   ATP [cytosol] + D-glucose [extracellular space] + H2O [cytosol] → ADP [cytosol] + D-glucose [cytosol] + H+ [cytosol] + phosphate [cytosol]

47. D-glucose transport via PEP:Pyr PTS
   D-glucose [extracellular space] + Phosphoenolpyruvate [cytosol] → D-Glucose 6-phosphate [cytosol] + pyruvate [cytosol]
   Genes: unknown gene and g.26676.CDS.126 and unknown gene and g.26676.CDS.1199 and unknown gene

48. L-glutamine reversible transport via proton symport
   L-glutamine [extracellular space] + H+ [extracellular space] ⇌ L-glutamine [cytosol] + H+ [cytosol]

49. L-glutamate transport via proton symport, reversible
   L-glutamate(1-) [extracellular space] + H+ [extracellular space] ⇌ L-glutamate(1-) [cytosol] + H+ [cytosol]
   Genes: g.26676.CDS.561

50. Glycyl-L-asparagine transport via ABC system
   ATP [cytosol] + Glycyl-L-asparagine [extracellular space] + H2O [cytosol] → ADP [cytosol] + Glycyl-L-asparagine [cytosol] + H+ [cytosol] + phosphate [cytosol]
   Genes: g.26676.CDS.516 or g.26676.CDS.368 or (g.26676.CDS.827 or g.26676.CDS.708 or g.26676.CDS.1093)

51. Glycyl-L-aspartate transport via ABC system
   ATP [cytosol] + Glycyl-L-aspartate [extracellular space] + H2O [cytosol] → ADP [cytosol] + Glycyl-L-aspartate [cytosol] + H+ [cytosol] + phosphate [cytosol]
   Genes: g.26676.CDS.516 or g.26676.CDS.368 or (g.26676.CDS.827 or g.26676.CDS.708 or g.26676.CDS.1093)

52. Glycine betaine transport via ABC system
   ATP [cytosol] + glycine betaine [extracellular space] + H2O [cytosol] → ADP [cytosol] + glycine betaine [cytosol] + H+ [cytosol] + phosphate [cytosol]
   Genes: g.26676.CDS.664 or g.26676.CDS.202 or g.26676.CDS.464

53. Gly-Cys ABC transporter
   ATP [cytosol] + Gly-Cys [extracellular space] + H2O [cytosol] → ADP [cytosol] + Gly-Cys [cytosol] + H+ [cytosol] + phosphate [cytosol]
   Genes: g.26676.CDS.516 or g.26676.CDS.368 or (g.26676.CDS.708 or g.26676.CDS.1093 or g.26676.CDS.827)

54. Glycerol Transport via Channel
   Glycerol [cytosol] ⇌ Glycerol [extracellular space]

55. Glycyl-L-glutamine transport via ABC system
   ATP [cytosol] + Glycyl-L-glutamine [extracellular space] + H2O [cytosol] → ADP [cytosol] + Glycyl-L-glutamine [cytosol] + H+ [cytosol] + phosphate [cytosol]
   Genes: g.26676.CDS.516 or g.26676.CDS.368 or (g.26676.CDS.827 or g.26676.CDS.1093 or g.26676.CDS.708)

56. Glycyl-L-glutamate transport via ABC system
   ATP [cytosol] + Glycyl-L-glutamate [extracellular space] + H2O [cytosol] → ADP [cytosol] + Glycyl-L-glutamate [cytosol] + H+ [cytosol] + phosphate [cytosol]
   Genes: g.26676.CDS.516 or g.26676.CDS.368 or (g.26676.CDS.827 or g.26676.CDS.708 or g.26676.CDS.1093)

57. Transport of Glycylleucine by the Apical Pept1 Amino Acid Transporters
   Glycylleucine [extracellular space] + H+ [extracellular space] → Glycylleucine [cytosol] + H+ [cytosol]
   Genes: g.26676.CDS.516 or g.26676.CDS.368 or (g.26676.CDS.1093 or g.26676.CDS.708 or g.26676.CDS.827)

58. Glycyl-L-methionine transport via ABC system
   ATP [cytosol] + Glycyl-L-methionine [extracellular space] + H2O [cytosol] → ADP [cytosol] + Glycyl-L-methionine [cytosol] + H+ [cytosol] + phosphate [cytosol]
   Genes: g.26676.CDS.516 or g.26676.CDS.368 or (g.26676.CDS.827 or g.26676.CDS.708 or g.26676.CDS.1093)

59. Glycyl-L-phenylalanine transport via ABC system
   ATP [cytosol] + Glycylphenylalanine [extracellular space] + H2O [cytosol] → ADP [cytosol] + Glycylphenylalanine [cytosol] + H+ [cytosol] + phosphate [cytosol]
   Genes: g.26676.CDS.516 or g.26676.CDS.368 or (g.26676.CDS.708 or g.26676.CDS.1093 or g.26676.CDS.827)

60. Glycyl-L-proline transport via ABC system
   ATP [cytosol] + Glycylproline [extracellular space] + H2O [cytosol] → ADP [cytosol] + Glycylproline [cytosol] + H+ [cytosol] + phosphate [cytosol]
   Genes: g.26676.CDS.516 or g.26676.CDS.368 or (g.26676.CDS.1093 or g.26676.CDS.708 or g.26676.CDS.827)

61. Glycyl-L-tyrosine transport via ABC system
   ATP [cytosol] + Glycyl-L-tyrosine [extracellular space] + H2O [cytosol] → ADP [cytosol] + Glycyl-L-tyrosine [cytosol] + H+ [cytosol] + phosphate [cytosol]
   Genes: g.26676.CDS.516 or g.26676.CDS.368 or (g.26676.CDS.827 or g.26676.CDS.708 or g.26676.CDS.1093)

62. Glycine Reversible Transport via Proton Symport
   Glycine [extracellular space] + H+ [extracellular space] ⇌ Glycine [cytosol] + H+ [cytosol]

63. guanine transport in via proton symport reversible
   Guanine [extracellular space] + H+ [extracellular space] ⇌ Guanine [cytosol] + H+ [cytosol]

64. H2O Transport via Diffusion
   H2O [extracellular space] ⇌ H2O [cytosol]
   Genes: unknown gene

65. Heme transport via ABC system, EC 3.6.3.41
   ATP [cytosol] + H2O [cytosol] + Protoheme [extracellular space] → ADP [cytosol] + H+ [cytosol] + Protoheme [cytosol] + phosphate [cytosol]

66. Mercury (Hg+2) ABC transporter
   ATP [cytosol] + H2O [cytosol] + Hg2+ [cytosol] → ADP [cytosol] + H+ [cytosol] + Hg2+ [extracellular space] + phosphate [cytosol]
   Genes: g.26676.CDS.1596 or g.26676.CDS.1131 or g.26676.CDS.351

67. L-histidine reversible transport via proton symport
   H+ [extracellular space] + L-histidine [extracellular space] ⇌ H+ [cytosol] + L-histidine [cytosol]

68. Hypoxanthine Transport
   Hypoxanthine [extracellular space] ⇌ Hypoxanthine [cytosol]
   Genes: g.26676.CDS.1105

69. L-isoleucine reversible transport via proton symport
   H+ [extracellular space] + L-isoleucine [extracellular space] ⇌ H+ [cytosol] + L-isoleucine [cytosol]
   Genes: g.26676.CDS.1222

70. Transport of Inositol via Proton Symport
   H+ [extracellular space] + myo-inositol [extracellular space] ⇌ H+ [cytosol] + myo-inositol [cytosol]
   Genes: g.26676.CDS.1559

71. lactose transport via ABC system (import)
   ATP [cytosol] + H2O [cytosol] + Lactose [extracellular space] → ADP [cytosol] + H+ [cytosol] + Lactose [cytosol] + phosphate [cytosol]

72. L-leucine reversible transport via proton symport
   H+ [extracellular space] + L-leucine [extracellular space] ⇌ H+ [cytosol] + L-leucine [cytosol]
   Genes: g.26676.CDS.1222

73. L-lysine reversible transport via proton symport
   H+ [extracellular space] + L-lysinium(1+) [extracellular space] ⇌ H+ [cytosol] + L-lysinium(1+) [cytosol]
   Genes: g.26676.CDS.959

74. L-Lactate Reversible Transport via Proton Symport
   H+ [extracellular space] + (S)-lactate [extracellular space] ⇌ H+ [cytosol] + (S)-lactate [cytosol]
   Genes: g.26676.CDS.390 or g.26676.CDS.690

75. maltohexaose transport via ABC system
   ATP [cytosol] + H2O [cytosol] + Maltohexaose [extracellular space] → ADP [cytosol] + H+ [cytosol] + Maltohexaose [cytosol] + phosphate [cytosol]
   Genes: g.26676.CDS.88 or g.26676.CDS.936 or g.26676.CDS.203

76. Maltotriose transport via ABC system, EC 3.6.3
   ATP [cytosol] + H2O [cytosol] + maltotriose [extracellular space] → ADP [cytosol] + H+ [cytosol] + maltotriose [cytosol] + phosphate [cytosol]
   Genes: g.26676.CDS.203 and unknown gene and g.26676.CDS.936 and g.26676.CDS.88

77. maltose transport via ABC system, EC 3.6.3.19
   ATP [cytosol] + H2O [cytosol] + Maltose [extracellular space] → ADP [cytosol] + H+ [cytosol] + Maltose [cytosol] + phosphate [cytosol]
   Genes: g.26676.CDS.88 and g.26676.CDS.936 and g.26676.CDS.203

78. maltose transport via PEP:Pyr PTS
   Maltose [extracellular space] + Phosphoenolpyruvate [cytosol] → Maltose 6-phosphate [cytosol] + pyruvate [cytosol]
   Genes: unknown gene and g.26676.CDS.126 and g.26676.CDS.1199 and unknown gene

79. D-mannose transport via PEP:Pyr PTS
   D-Mannose [extracellular space] + Phosphoenolpyruvate [cytosol] → D-Mannose 6-phosphate [cytosol] + pyruvate [cytosol]
   Genes: unknown gene and g.26676.CDS.126 and unknown gene and g.26676.CDS.1199 and unknown gene

80. L-methionyl-L-alanine transport via ABC system
   ATP [cytosol] + H2O [cytosol] + L-methionyl-L-alanine [extracellular space] → ADP [cytosol] + H+ [cytosol] + L-methionyl-L-alanine [cytosol] + phosphate [cytosol]
   Genes: g.26676.CDS.516 or g.26676.CDS.368 or (g.26676.CDS.827 or g.26676.CDS.708 or g.26676.CDS.1093)

81. D-methionine transport via ABC system
   ATP [cytosol] + H2O [cytosol] + D-Methionine [extracellular space] → ADP [cytosol] + H+ [cytosol] + D-Methionine [cytosol] + phosphate [cytosol]
   Genes: unknown gene and g.26676.CDS.1490 and g.26676.CDS.1639

82. L-methionine S-oxide transport via ABC system
   ATP [cytosol] + H2O [cytosol] + L-Methionine Sulfoxide [extracellular space] → ADP [cytosol] + H+ [cytosol] + L-Methionine Sulfoxide [cytosol] + phosphate [cytosol]
   Genes: unknown gene and g.26676.CDS.1639 and g.26676.CDS.1490

83. L-methionine-S-oxide reductase, reversible
   L-Methionine Sulfoxide + Reduced thioredoxin ⇌ H2O + L-methionine + Oxidized thioredoxin  (cytosol)
   Genes: g.26676.CDS.537

84. L-methionine reversible transport via proton symport
   H+ [extracellular space] + L-methionine [extracellular space] ⇌ H+ [cytosol] + L-methionine [cytosol]

85. L-methionine R-oxide transport via ABC system
   ATP [cytosol] + H2O [cytosol] + L-methionine-R-sulfoxide [extracellular space] → ADP [cytosol] + H+ [cytosol] + L-methionine-R-sulfoxide [cytosol] + phosphate [cytosol]
   Genes: unknown gene and g.26676.CDS.1639 and g.26676.CDS.1490

86. L-methionine transport via ABC system
   ATP [cytosol] + H2O [cytosol] + L-methionine [extracellular space] → ADP [cytosol] + H+ [cytosol] + L-methionine [cytosol] + phosphate [cytosol]
   Genes: unknown gene and g.26676.CDS.1639 and g.26676.CDS.1490

87. Menaquinone secretion (menaquinone 7)
   Menaquinone 7 [extracellular space] → Menaquinone 7 [cytosol]
   Genes: unknown gene

88. mannitol transport via PEP:Pyr PTS
   D-Mannitol [extracellular space] + Phosphoenolpyruvate [cytosol] → D-Mannitol 1-phosphate [cytosol] + pyruvate [cytosol]
   Genes: g.26676.CDS.1199 and unknown gene and g.26676.CDS.126 and unknown genes

89. manganese transport in via proton symport
   H+ [extracellular space] + Mn2+ [extracellular space] → H+ [cytosol] + Mn2+ [cytosol]
   Genes: g.26676.CDS.903

90. Nicotinic acid transport by proton symport reversible
   H+ [cytosol] + Nicotinate [cytosol] ⇌ H+ [extracellular space] + Nicotinate [extracellular space]

91. Sodium Proton Antiporter (H:Na Is 1:1)
   H+ [extracellular space] + Sodium [cytosol] ⇌ H+ [cytosol] + Sodium [extracellular space]
   Genes: (g.26676.CDS.524 or g.26676.CDS.1746) or (unknown gene and (g.26676.CDS.524 or g.26676.CDS.1746))

92. Transport of Ammonium ion
   Ammonium [extracellular space] ⇌ Ammonium [cytosol]

93. O2 Transport (Diffusion)
   O2 [extracellular space] ⇌ O2 [cytosol]
   Genes: unknown gene

94. Octadecanoate transport via proton symport
   H+ [extracellular space] + octadecanoate (n-C18:0) [extracellular space] → H+ [cytosol] + octadecanoate (n-C18:0) [cytosol]
   Genes: unknown gene

95. Lead (Pb+2) ABC transporter
   ATP [cytosol] + H2O [cytosol] + Lead [cytosol] → ADP [cytosol] + H+ [cytosol] + Lead [extracellular space] + phosphate [cytosol]
   Genes: g.26676.CDS.1596 or g.26676.CDS.351 or g.26676.CDS.1131

96. L-phenylalanine reversible transport via proton symport
   H+ [extracellular space] + L-phenylalanine [extracellular space] ⇌ H+ [cytosol] + L-phenylalanine [cytosol]
   Genes: g.26676.CDS.432 and unknown gene

97. phosphate transport via ABC system, EC 3.6.3.27
   ATP [cytosol] + H2O [cytosol] + phosphate [extracellular space] → ADP [cytosol] + H+ [cytosol] + 2 phosphate [cytosol]

98. Transport of Orthophosphate
   H+ [extracellular space] + phosphate [extracellular space] ⇌ H+ [cytosol] + phosphate [cytosol]
   Genes: g.26676.CDS.993

99. propionate transporter, irreversible
   propionate [cytosol] → propionate [extracellular space]

100. Diphosphate export via proton symport
   H+ [cytosol] + Diphosphate [cytosol] → H+ [extracellular space] + Diphosphate [extracellular space]
   Genes: g.26676.CDS.993

101. L-proline transport via ABC system
   ATP [cytosol] + H2O [cytosol] + L-proline [extracellular space] → ADP [cytosol] + H+ [cytosol] + phosphate [cytosol] + L-proline [cytosol]
   Genes: g.26676.CDS.664 or g.26676.CDS.202

102. putrescine transport in via proton symport
   H+ [extracellular space] + Putrescine [extracellular space] → H+ [cytosol] + Putrescine [cytosol]
   Genes: unknown gene

103. Pyridoxamine transport via ECF transporter
   ATP [cytosol] + H2O [cytosol] + Pyridoxamine [extracellular space] → ADP [cytosol] + H+ [cytosol] + phosphate [cytosol] + Pyridoxamine [cytosol]

104. Pyridoxine transport via ECF transporter
   ATP [cytosol] + H2O [cytosol] + Pyridoxine [extracellular space] → ADP [cytosol] + H+ [cytosol] + phosphate [cytosol] + Pyridoxine [cytosol]

105. Pyridoxal transport via ECF transporter
   ATP [cytosol] + H2O [cytosol] + Pyridoxal [extracellular space] → ADP [cytosol] + H+ [cytosol] + phosphate [cytosol] + Pyridoxal [cytosol]

106. Ubiquinone-8 uptake via ABC transporter
   ATP [cytosol] + H2O [cytosol] + Ubiquinone-8 [extracellular space] → ADP [cytosol] + H+ [cytosol] + phosphate [cytosol] + Ubiquinone-8 [cytosol]

107. riboflavin transport in via proton symport reversible
   H+ [extracellular space] + Riboflavin [extracellular space] ⇌ H+ [cytosol] + Riboflavin [cytosol]
   Genes: unknown gene

108. D-ribose transport via ABC system, EC 3.6.3.17
   ATP [cytosol] + H2O [cytosol] + D-ribose [extracellular space] → ADP [cytosol] + H+ [cytosol] + phosphate [cytosol] + D-ribose [cytosol]

109. salicin transport via PEP:Pyr PTS
   Phosphoenolpyruvate [cytosol] + Salicin [extracellular space] → pyruvate [cytosol] + Salicin 6-phosphate [cytosol]
   Genes: g.26676.CDS.126 and g.26676.CDS.963 and g.26676.CDS.1199 and g.26676.CDS.963 and g.26676.CDS.963

110. D sorbitol transport via PEPPyr PTS
   Phosphoenolpyruvate [cytosol] + D-glucitol [extracellular space] → pyruvate [cytosol] + D-Sorbitol 6-phosphate [cytosol]
   Genes: unknown gene and g.26676.CDS.1199 and unknown genes and g.26676.CDS.126

111. L-serine reversible transport via proton symport
   H+ [extracellular space] + L-serine [extracellular space] ⇌ H+ [cytosol] + L-serine [cytosol]

112. sulfate transport in via proton symport
   H+ [extracellular space] + sulfate [extracellular space] ⇌ H+ [cytosol] + sulfate [cytosol]
   Genes: unknown gene

113. spermidine transport via ABC system, EC 3.6.3.31
   ATP [cytosol] + H2O [cytosol] + Spermidine [extracellular space] → ADP [cytosol] + H+ [cytosol] + phosphate [cytosol] + Spermidine [cytosol]
   Genes: unknown gene

114. succinate transport via proton symport
   H+ [extracellular space] + Succinate [extracellular space] ⇌ H+ [cytosol] + Succinate [cytosol]

115. sucrose transport via PEP:Pyr PTS
   Phosphoenolpyruvate [cytosol] + Sucrose [extracellular space] → pyruvate [cytosol] + Sucrose 6-phosphate [cytosol]
   Genes: g.26676.CDS.262 and g.26676.CDS.1199 and g.26676.CDS.262 and g.26676.CDS.126

116. thiamine transport via ABC system
   ATP [cytosol] + H2O [cytosol] + Thiamin [extracellular space] → ADP [cytosol] + H+ [cytosol] + phosphate [cytosol] + Thiamin [cytosol]
   Genes: g.26676.CDS.1426 and g.26676.CDS.1321 and unknown gene

117. Thiamine Transport in via Proton Antiport
   H+ [cytosol] + Thiamin [extracellular space] ⇌ H+ [extracellular space] + Thiamin [cytosol]
   Genes: g.26676.CDS.1679 or g.26676.CDS.1127

118. L-threonine reversible transport via proton symport
   H+ [extracellular space] + L-threonine [extracellular space] ⇌ H+ [cytosol] + L-threonine [cytosol]

119. trehalose transport via PEP:Pyr PTS, EC 2.7.1.69
   Phosphoenolpyruvate [cytosol] + Trehalose [extracellular space] → pyruvate [cytosol] + alpha,alpha-Trehalose 6-phosphate [cytosol]
   Genes: unknown gene and g.26676.CDS.1199 and g.26676.CDS.126 and unknown gene

120. L-tryptophan reversible transport via proton symport
   H+ [extracellular space] + L-tryptophan [extracellular space] ⇌ H+ [cytosol] + L-tryptophan [cytosol]
   Genes: g.26676.CDS.432

121. Tetradecanoate transport via proton symport
   H+ [extracellular space] + tetradecanoate (n-C14:0) [extracellular space] → H+ [cytosol] + tetradecanoate (n-C14:0) [cytosol]
   Genes: unknown gene

122. L-tyrosine reversible transport via proton symport
   H+ [extracellular space] + L-tyrosine [extracellular space] ⇌ H+ [cytosol] + L-tyrosine [cytosol]
   Genes: g.26676.CDS.432

123. uracil transport in via proton symport reversible
   H+ [extracellular space] + uracil [extracellular space] ⇌ H+ [cytosol] + uracil [cytosol]
   Genes: g.26676.CDS.1679 or g.26676.CDS.1127

124. L-valine reversible transport via proton symport
   H+ [extracellular space] + L-valine [extracellular space] ⇌ H+ [cytosol] + L-valine [cytosol]
   Genes: g.26676.CDS.1222

125. Major Facilitator (Mfs) Tcdb:2.A.18.6.3
   L-glutamate(1-) [extracellular space] + Sodium [extracellular space] → L-glutamate(1-) [cytosol] + Sodium [cytosol]
   Genes: g.26676.CDS.561

126. Major Facilitator(MFS) TCDB:2.A.1.14.6
   Chloride [extracellular space] ⇌ Chloride [cytosol]
   Genes: unknown gene

127. Copper transport via ABC system, EC 3.6.3.4
   ATP [cytosol] + Cu2+ [extracellular space] + H2O [cytosol] → ADP [cytosol] + Cu2+ [cytosol] + H+ [cytosol] + phosphate [cytosol]
   Genes: g.26676.CDS.1596 or g.26676.CDS.1131 or g.26676.CDS.351

128. Copper export via ATPase, EC 3.6.3, 3.6.3.4
   ATP [cytosol] + Cu2+ [cytosol] + H2O [cytosol] → ADP [cytosol] + Cu2+ [extracellular space] + H+ [cytosol] + phosphate [cytosol]
   Genes: g.26676.CDS.1131 or g.26676.CDS.351 or g.26676.CDS.1596

129. magnesium transport via ABC system, EC 3.6.3.2
   ATP [cytosol] + H2O [cytosol] + magnesium [extracellular space] → ADP [cytosol] + H+ [cytosol] + magnesium [cytosol] + phosphate [cytosol]
   Genes: unknown gene

130. magnesium transport in/out via permease (no H+)
   magnesium [cytosol] ⇌ magnesium [extracellular space]
   Genes: g.26676.CDS.870

Subsystem: Transport, extracellular